SRR9274972.asm1 (Gibbons-Lab/2021_microbiome_course_data): Purine and Pyrimidine Biosynthesis
Organism: an organism or community that the file does not name
29 reactions and 32 genes.
The model file names no subsystems; reactions are grouped by the subsystem or pathway that their identifiers have in BiGG, VMH, KEGG or MetaCyc, so a group may be only a fragment of its pathway.

- L-Aspartate + GTP + IMP -> N6-(1,2-Dicarboxyethyl)-AMP + GDP + 2 H+ + Phosphate in the cytosol. Adenylosuccinate synthase (EC 6.3.4.4), encoded by k141_27_122 or k141_27_72.
- N6-(1,2-Dicarboxyethyl)-AMP <-> AMP + Fumarate in the cytosol. Adenylsuccinate lyase (EC 4.3.2.2), encoded by k141_12_76 or k141_15_32.
- (S)-2-[5-Amino-1-(5-phospho-D-ribosyl)imidazole-4-carboxamido]succinate <-> 5-Amino-1-(5-Phospho-D-ribosyl)imidazole-4-carboxamide + Fumarate in the cytosol. Adenylosuccinate lyase (EC 4.3.2.2), encoded by k141_12_76 or k141_15_32.
- 10-Formyltetrahydrofolate + 5-Amino-1-(5-Phospho-D-ribosyl)imidazole-4-carboxamide <-> 5-Formamido-1-(5-phospho-D-ribosyl)imidazole-4-carboxamide + 5,6,7,8-Tetrahydrofolate in the cytosol. Phosphoribosylaminoimidazolecarboxamide formyltransferase (EC 2.1.2.3), encoded by k141_14_203.
- H2O + IMP <-> 5-Formamido-1-(5-phospho-D-ribosyl)imidazole-4-carboxamide in the cytosol. IMP cyclohydrolase (EC 2.1.2.3, 3.5.4.10), encoded by k141_14_203.
- 10-Formyltetrahydrofolate + N1-(5-Phospho-D-ribosyl)glycinamide <-> N2-Formyl-N1-(5-phospho-D-ribosyl)glycinamide + H+ + 5,6,7,8-Tetrahydrofolate in the cytosol. Phosphoribosylglycinamide formyltransferase (EC 2.1.2.2), encoded by k141_12_106 or k141_12_112 or k141_12_113.
- ATP + N2-Formyl-N1-(5-phospho-D-ribosyl)glycinamide + L-Glutamine + H2O -> ADP + 2-(Formamido)-N1-(5-phospho-D-ribosyl)acetamidine + L-Glutamate + 2 H+ + Phosphate in the cytosol. Phosphoribosylformylglycinamidine synthase (EC 6.3.5.3), encoded by k141_12_108.
- ATP + 2-(Formamido)-N1-(5-phospho-D-ribosyl)acetamidine -> ADP + 5-amino-1-(5-phospho-D-ribosyl)imidazole + H+ + Phosphate in the cytosol. Phosphoribosylaminoimidazole synthase (EC 6.3.3.1), encoded by k141_12_112 or k141_12_113.
- 5-amino-1-(5-phospho-D-ribosyl)imidazole + ATP + Bicarbonate -> 5-phosphoribosyl-5-carboxyaminoimidazole + ADP + H+ + Phosphate in the cytosol. Phosphoribosylaminoimidazole carboxylase (EC 6.3.4.18), encoded by k141_12_116 or k141_12_117.
- 5-amino-1-(5-phospho-D-ribosyl)imidazole-4-carboxylate <-> 5-phosphoribosyl-5-carboxyaminoimidazole in the cytosol. Phosphoribosylaminoimidazole carboxylase (mutase rxn) (EC 5.4.99.18), encoded by k141_12_117.
- (S)-Dihydroorotate + Fumarate -> Orotate + Succinate in the cytosol. Fumarate dependent DHORD (EC 1.3.98.1), encoded by k141_21_39.
- Orotidine 5'-phosphate + Diphosphate <-> Orotate + 5-Phospho-alpha-D-ribose 1-diphosphate in the cytosol. Orotate phosphoribosyltransferase (EC 2.4.2.10), encoded by k141_14_158.
- L-Glutamine + H2O + 5-Phospho-alpha-D-ribose 1-diphosphate -> L-Glutamate + Diphosphate + 5-Phospho-beta-D-ribosylamine in the cytosol. Glutamine phosphoribosyldiphosphate amidotransferase (EC 2.4.2.14), encoded by k141_12_111.
- ATP + Glycine + 5-Phospho-beta-D-ribosylamine <-> ADP + N1-(5-Phospho-D-ribosyl)glycinamide + H+ + Phosphate in the cytosol. Phosphoribosylglycinamide synthase (EC 6.3.4.13), encoded by k141_12_112 or k141_12_113.
- ATP + Formate + N1-(5-Phospho-D-ribosyl)glycinamide -> ADP + N2-Formyl-N1-(5-phospho-D-ribosyl)glycinamide + H+ + Phosphate in the cytosol. GAR transformylase-T (EC 2.1.2.-), encoded by k141_12_106.
- L-Aspartate + Carbamoyl phosphate -> N-Carbamoyl-L-aspartate + H+ + Phosphate in the cytosol. Aspartate carbamoyltransferase (EC 2.1.3.2), encoded by k141_12_95 or k141_14_152.
- (S)-Dihydroorotate + H2O <-> N-Carbamoyl-L-aspartate + H+ in the cytosol. Dihydroorotase (EC 3.5.2.3), encoded by k141_14_152 or k141_14_154.
- ATP + L-Glutamine + H2O + UTP -> ADP + CTP + L-Glutamate + 2 H+ + Phosphate in the cytosol. CTP synthase (glutamine) (EC 6.3.4.2), encoded by k141_14_99.
- (S)-Dihydroorotate + Ubiquinone-8 -> Orotate + Ubiquinol-8 in the cytosol. Dihydoorotic acid dehydrogenase (quinone8), encoded by k141_14_157 or k141_21_39.
- (S)-Dihydroorotate + Menaquinone 8 -> Menaquinol 8 + Orotate in the cytosol. Dihydroorotic acid (menaquinone-8), encoded by k141_14_157 or k141_21_39 or (k141_14_156 and k141_14_157).
- (S)-Dihydroorotate + O2 -> Hydrogen peroxide + Orotate in the cytosol. Dihydoorotic acid dehydrogenase  irreversible (EC 1.3.99.11), encoded by k141_14_157.
- H2O + IMP + NAD+ -> H+ + NADH + Xanthosine 5'-phosphate in the cytosol. IMP dehydrogenase (EC 1.1.1.205), encoded by k141_12_182 or k141_14_169 or (k141_12_182 and k141_14_169).
- ATP + Ammonium + Xanthosine 5'-phosphate -> AMP + GMP + 2 H+ + Diphosphate in the cytosol. GMP synthase (EC 6.3.5.2), encoded by k141_14_75 or k141_28_9.
- DATP + GMP <-> DADP + GDP in the cytosol. Guanylate kinase  GMPdATP (EC 2.7.4.8), encoded by k141_12_93.
- ATP + L-Glutamine + H2O + Xanthosine 5'-phosphate -> AMP + L-Glutamate + GMP + 2 H+ + Diphosphate in the cytosol. GMP synthase (EC 6.3.5.2), encoded by k141_14_75 or k141_28_9.
- H+ + Orotidine 5'-phosphate -> CO2 + UMP in the cytosol. Orotidine-5'-phosphate decarboxylase (EC 4.1.1.23), encoded by k141_12_94 or k141_14_155 or k141_14_158.
- 5-amino-1-(5-phospho-D-ribosyl)imidazole-4-carboxylate + L-Aspartate + ATP -> (S)-2-[5-Amino-1-(5-phospho-D-ribosyl)imidazole-4-carboxamido]succinate + ADP + H+ + Phosphate in the cytosol. Phosphoribosylaminoimidazolesuccinocarboxamide synthase (EC 6.3.2.6), encoded by k141_12_107.
- Alpha-D-Ribose 5-phosphate + Uracil <-> H2O + Pseudouridine 5 phosphate in the cytosol. YUMP synthetase, encoded by k141_12_156 or k141_12_279 or k141_14_206 or (k141_14_206 and k141_15_258).
- H2O + NAD+ + Uracil <-> Barbiturate + H+ + NADH in the cytosol. MNXR70450, no gene assigned.

Genes: k141_12_76, k141_15_32, k141_27_122, k141_27_72, k141_14_203, k141_12_116, k141_12_117, k141_12_95, k141_14_152, k141_14_99, k141_14_157, k141_21_39, k141_14_156, k141_14_154, k141_12_106, k141_12_112, k141_12_113, k141_12_93, k141_12_111, k141_14_75, k141_28_9, k141_12_182, k141_14_169, k141_12_94, k141_14_155, k141_14_158, k141_12_107, k141_12_108, k141_12_156, k141_12_279, k141_14_206, k141_15_258